One subsystem of CS_bin_20_pep (JianfengLiu1/Biohydrogen_GEMs_iMeta), a genome-scale metabolic model of an organism or community that the file does not name: 4 reactions and 4 genes.
The model file names no subsystems; reactions are grouped by the subsystem or pathway that their identifiers have in BiGG, VMH, KEGG or MetaCyc, so a group may be only a fragment of its pathway.

reaction | equation | compartment | EC | gene rule | PMID
Malic enzyme (NAD) | L-Malate + NAD+ -> CO2 + NADH + Pyruvate | cytosol | 1.1.1.38, 1.1.1.39 | CS_bin_20_GM000543 | -
Malic enzyme (NADP) | L-Malate + NADP+ -> CO2 + NADPH + Pyruvate | cytosol | 1.1.1.40 | CS_bin_20_GM000543 | -
Inorganic diphosphatase | H2O + Diphosphate -> H+ + 2 Phosphate | cytosol | 3.6.1.1 | CS_bin_20_GM000822 or CS_bin_20_GM001570 or CS_bin_20_GM001950 | -
Inorganic triphosphatase | H2O + Inorganic triphosphate -> H+ + Phosphate + Diphosphate | cytosol | 3.6.1.25 | CS_bin_20_GM001570 | -

Subsystem: Anaplerotic Reactions